A KEGG organism pathway
Organism: Pseudomonas sp. ATCC 13867 (Prokaryotes > Bacteria > other Gammaproteobacteria > Pseudomonas)
Genes are placed on KEGG's reference pathway by orthology. The organism may not use every step.

[Reactions]
Anthranilate => Catechol. Anthranilate + Oxygen + NADH + H+ <=> Catechol + Ammonia + CO2 + NAD+ (R00823, EC 1.14.12.1). Catalysed by anthranilate 1,2-dioxygenase ferredoxin reductase component: H681_14460.
Anthranilate => Catechol. Anthranilate + Oxygen + NADPH + H+ <=> Catechol + Ammonia + CO2 + NADP+ (R00825, EC 1.14.12.1). Catalysed by anthranilate 1,2-dioxygenase ferredoxin reductase component: H681_14460.
Benzoyl phosphate => Benzoate. Benzoyl phosphate + H2O <=> Benzoate + Orthophosphate (R01421, EC 3.6.1.7). Catalysed by acylphosphatase: H681_17875.
Vanillate => 3,4-Dihydroxybenzoate. Vanillate + Oxygen + NADH + H+ <=> 3,4-Dihydroxybenzoate + NAD+ + H2O + Formaldehyde (R05274, EC 1.14.13.82). Catalysed by vanillate monooxygenase: H681_21940; vanillate monooxygenase ferredoxin subunit: H681_21945.
4-Hydroxyphenylglyoxylate => 4-Hydroxybenzaldehyde. 4-Hydroxyphenylglyoxylate <=> 4-Hydroxybenzaldehyde + CO2 (R02672, EC 4.1.1.7). Catalysed by benzoylformate decarboxylase: H681_21925.
alpha-Oxo-benzeneacetic acid => Benzaldehyde. alpha-Oxo-benzeneacetic acid <=> Benzaldehyde + CO2 (R01764, EC 4.1.1.7). Catalysed by benzoylformate decarboxylase: H681_21925.
Phenol => 4-Hydroxybenzoate. 4-Hydroxybenzoate <=> Phenol + CO2 (R01238, EC 4.1.1.61). Catalysed by flavin prenyltransferase: H681_04065.
Crotonoyl-CoA => (S)-3-Hydroxybutanoyl-CoA. (S)-3-Hydroxybutanoyl-CoA <=> Crotonoyl-CoA + H2O (R03026, EC 4.2.1.17). Catalysed by enoyl-CoA hydratase: H681_07030.
Thiobenzamide => Thiobenzamide S-oxide. Thiobenzamide + Oxygen + NADPH + H+ <=> Thiobenzamide S-oxide + NADP+ + H2O (R07836, EC 1.14.13.-). Catalysed by monooxygenase: H681_23425.
Thiobenzamide S-oxide => Thiobenzamide S,S-dioxide. Thiobenzamide S-oxide + NADPH + H+ + Oxygen <=> Thiobenzamide S,S-dioxide + NADP+ + H2O (R07837, EC 1.14.13.-). Catalysed by monooxygenase: H681_23425.
Benzamide => Benzoate. Benzamide + H2O <=> Benzoate + Ammonia (R05590, EC 3.5.1.4). Catalysed by amidase: H681_00945, H681_11550.

Name of this pathway: Aminobenzoate degradation - Pseudomonas sp. ATCC 13867
KEGG pathway pdr00627
Class: Metabolism > Xenobiotics biodegradation and metabolism
